bin3.mdl (vicru93/Community-scale-metabolic-modelling-in-AD): superpathway of chorismate metabolism
Organism: an organism or community that the file does not name
4 reactions and 4 genes.
The model file names no subsystems; reactions are grouped by the subsystem or pathway that their identifiers have in BiGG, VMH, KEGG or MetaCyc, so a group may be only a fragment of its pathway.

1. 1,4-dihydroxy-2-naphthoate octaprenyltransferase, EC 2.5.1.74
   1-4-Dihydroxy-2-naphthoate + Farnesylfarnesylgeraniol => CO2 + PPi + 2-Demethylmenaquinol 8  (cytosol)
   Rhea 30100; MetaNetX MNXR97408

2. S-adenosylmethione:2-demthylmenaquinole methyltransferase (menaquinone 8), EC 2.1.1.163
   S-Adenosyl-L-methionine + 2-Demethylmenaquinol 8 <=> S-Adenosyl-homocysteine + H+ + Menaquinol 8  (cytosol)
   Genes: bin3_IDBA_re-assembly_contigs.fa_assembly.RAST.CDS.13_mRNA and bin3_IDBA_re-assembly_contigs.fa_assembly.RAST.CDS.852 and bin3_IDBA_re-assembly_contigs.fa_assembly.RAST.CDS.13 and bin3_IDBA_re-assembly_contigs.fa_assembly.RAST.CDS.852_mRNA
   MetaNetX MNXR95819

3. 5-demethylubiquinone-8 methyltransferase, EC 2.1.1.64
   2-Octaprenyl-3-methyl-5-hydroxy-6-methoxy-1,4-benzoquinol + S-Adenosyl-L-methionine => S-Adenosyl-homocysteine + H+ + Ubiquinol-8  (cytosol)
   MetaNetX MNXR97527

4. 2-Octaprenyl-6-methoxy-benzoquinol methylase, EC 2.1.1.201
   S-Adenosyl-L-methionine + 2-Octaprenyl-6-methoxy-1,4-benzoquinol => S-Adenosyl-homocysteine + H+ + 2-Octaprenyl3-methyl-6-methoxy- 1,4-benzoquinol  (cytosol)
   MetaNetX MNXR115030

Genes: bin3_IDBA_re-assembly_contigs.fa_assembly.RAST.CDS.13_mRNA, bin3_IDBA_re-assembly_contigs.fa_assembly.RAST.CDS.852, bin3_IDBA_re-assembly_contigs.fa_assembly.RAST.CDS.13, bin3_IDBA_re-assembly_contigs.fa_assembly.RAST.CDS.852_mRNA